# Tryptophan metabolism - Rhodococcus sp. JVH1
KEGG pathway rhoj00380
Organism: Rhodococcus sp. JVH1 (Prokaryotes > Bacteria > Actinomycetota > Rhodococcus)
Derived from the reference map by orthology, which does not show that the pathway is active here.
Only part of this genome's gene assignments is listed here.
Class: Metabolism > Amino acid metabolism

Tryptophan metabolism, tryptophan => kynurenine => 2-aminomuconate (module M00038, partly present)
1) L-Tryptophan => L-Formylkynurenine. L-Tryptophan + Oxygen <=> L-Formylkynurenine (R00678, EC 1.13.11.11). Catalysed by tryptophan 2,3-dioxygenase: JVH1_28330.
2) L-Formylkynurenine => L-Kynurenine. Reaction R01959.
3) L-Kynurenine => 3-Hydroxy-L-kynurenine. Reaction R01960.
4) 3-Hydroxy-L-kynurenine => 3-Hydroxyanthranilate. 3-Hydroxy-L-kynurenine + H2O <=> 3-Hydroxyanthranilate + L-Alanine (R02668, EC 3.7.1.3). Catalysed by kynureninase: JVH1_28335.
5) 3-Hydroxyanthranilate => 2-Amino-3-carboxymuconate semialdehyde. Reaction R02665.
6) 2-Amino-3-carboxymuconate semialdehyde => 2-Aminomuconate semialdehyde. 2-Amino-3-carboxymuconate semialdehyde <=> 2-Aminomuconate semialdehyde + CO2 (R04323, EC 4.1.1.45). Catalysed by aminocarboxymuconate-semialdehyde decarboxylase: JVH1_23325.
7) 2-Aminomuconate semialdehyde => 2-Aminomuconate. 2-Aminomuconate semialdehyde + NAD+ + H2O <=> 2-Aminomuconate + H+ + NADH (R03889, EC 1.2.1.32). Catalysed by aminomuconate-semialdehyde/2-hydroxymuconate-6-semialdehyde dehydrogenase: JVH1_17180.

Further reactions
  3-Hydroxyanthranilate => Cinnavalininate. 2 3-Hydroxyanthranilate + 4 Oxygen <=> Cinnavalininate + 2 Superoxide + 2 Hydrogen peroxide + 2 H+ (R02670, EC 1.11.1.21, 1.11.1.6). Catalysed by catalase: JVH1_02955, JVH1_06645, JVH1_14900; catalase-peroxidase: katG (JVH1_09920).
  Indole-3-acetaldehyde => Indole-3-acetate. Indole-3-acetaldehyde + NAD+ + H2O <=> Indole-3-acetate + NADH + H+ (R02678, EC 1.2.1.3). Catalysed by aldehyde dehydrogenase (NAD+): JVH1_10395.
  (Indol-3-yl)acetamide => Indole-3-acetate. (Indol-3-yl)acetamide + H2O <=> Indole-3-acetate + Ammonia (R03096, EC 3.5.1.4). Catalysed by amidase: JVH1_06190, JVH1_19545.
  3-Indoleacetonitrile => Indole-3-acetate. 3-Indoleacetonitrile + 2 H2O <=> Indole-3-acetate + Ammonia (R03093, EC 3.5.5.1). Catalysed by nitrilase: JVH1_37660.
  3-Indoleacetonitrile => (Indol-3-yl)acetamide. (Indol-3-yl)acetamide <=> 3-Indoleacetonitrile + H2O (R04020, EC 4.2.1.84). Catalysed by nitrile hydratase subunit alpha: nthA (JVH1_19225), nthA (JVH1_35700); nitrile hydratase subunit beta: nthB (JVH1_19220), nthB (JVH1_35695).
  L-Formylkynurenine => Formylanthranilate. L-Formylkynurenine + H2O <=> Formylanthranilate + L-Alanine (R03936, EC 3.7.1.3). Catalysed by kynureninase: JVH1_28335.
  L-Kynurenine => Anthranilate. L-Kynurenine + H2O <=> Anthranilate + L-Alanine (R00987, EC 3.7.1.3). Catalysed by kynureninase: JVH1_28335.
  3-Hydroxykynurenamine => 4,8-Dihydroxyquinoline. 3-Hydroxykynurenamine + Oxygen <=> 4,8-Dihydroxyquinoline + Ammonia + Hydrogen peroxide (R04907, EC 1.4.3.4). Catalysed by monoamine oxidase: JVH1_28490.
  2-Oxoadipate => Glutaryl-CoA. 2-Oxoadipate + CoA + NAD+ <=> Glutaryl-CoA + CO2 + NADH + H+ (R01933, EC 1.2.1.-). Catalysed by dihydrolipoyl dehydrogenase: lpdA (JVH1_20375), lpdA (JVH1_20730), lpdA (JVH1_22355), lpdA (JVH1_26575); 2-oxoglutarate dehydrogenase E2 component (dihydrolipoamide succinyltransferase): JVH1_35175.
  Glutaryl-CoA => Crotonoyl-CoA. Glutaryl-CoA + Electron-transferring flavoprotein <=> Crotonoyl-CoA + Reduced electron-transferring flavoprotein + CO2 (R02488, EC 1.3.8.6). Catalysed by glutaryl-CoA dehydrogenase: JVH1_25765.
  Acetoacetyl-CoA => Acetyl-CoA. 2 Acetyl-CoA <=> CoA + Acetoacetyl-CoA (R00238, EC 2.3.1.9). Catalysed by acetyl-CoA C-acetyltransferase: JVH1_07150, JVH1_07900, JVH1_15445, JVH1_21870, JVH1_24595, JVH1_39860, JVH1_42495, JVH1_42960.
  5-Hydroxykynurenamine => 4,6-Dihydroxyquinoline. 5-Hydroxykynurenamine + H2O + Oxygen <=> 4,6-Dihydroxyquinoline + Ammonia + Hydrogen peroxide + H2O (R04908, EC 1.4.3.4). Catalysed by monoamine oxidase: JVH1_28490.
  Serotonin => 5-Hydroxyindoleacetaldehyde. Serotonin + H2O + Oxygen <=> 5-Hydroxyindoleacetaldehyde + Ammonia + Hydrogen peroxide (R02908, EC 1.4.3.4). Catalysed by monoamine oxidase: JVH1_28490.
  5-Hydroxyindoleacetaldehyde => 5-Hydroxyindoleacetate. 5-Hydroxyindoleacetaldehyde + NAD+ + H2O <=> 5-Hydroxyindoleacetate + H+ + NADH (R04903, EC 1.2.1.3). Catalysed by aldehyde dehydrogenase (NAD+): JVH1_10395.
  Tryptamine => Indole-3-acetaldehyde. Tryptamine + H2O + Oxygen <=> Indole-3-acetaldehyde + Ammonia + Hydrogen peroxide (R02173, EC 1.4.3.4). Catalysed by monoamine oxidase: JVH1_28490.
